One subsystem of SRR9220324.asm1 (Gibbons-Lab/2021_microbiome_course_data), a genome-scale metabolic model of an organism or community that the file does not name: 8 reactions and 2 genes.
The model file names no subsystems; reactions are grouped by the subsystem or pathway that their identifiers have in BiGG, VMH, KEGG or MetaCyc, so a group may be only a fragment of its pathway.

- H2O + NADH -> (R)-NADHX in the cytosol. NADH hydratase, encoded by k141_88_150 (can also be spontaneous).
- Adenosine 5'-(3-{5-[(2S)-5-carbamoyl-2-hydroxy-3,4-dihydropyridin-1-yl]-5-deoxy-?-D-ribofuranosyl} dihydrogen diphosphate) <-> (R)-NADHX in the cytosol. NADHX epimerase, encoded by k141_263_109.
- H2O + NADH -> Adenosine 5'-(3-{5-[(2S)-5-carbamoyl-2-hydroxy-3,4-dihydropyridin-1-yl]-5-deoxy-?-D-ribofuranosyl} dihydrogen diphosphate) in the cytosol. NADH hydratase, encoded by k141_88_150 (can also be spontaneous).
- ADP + Adenosine 5'-(3-{5-[(2S)-5-carbamoyl-2-hydroxy-3,4-dihydropyridin-1-yl]-5-deoxy-?-D-ribofuranosyl} dihydrogen diphosphate) -> AMP + H+ + NADH + Phosphate in the cytosol. NADHX dehydratase, encoded by k141_263_109.
- H2O + NADPH -> (R)-NADPHX in the cytosol. NADPH hydratase, encoded by k141_88_150 (can also be spontaneous).
- (R)-NADPHX <-> (S)-NADPHX in the cytosol. NADPHX epimerase, encoded by k141_263_109.
- ADP + (S)-NADPHX -> AMP + H+ + NADPH + Phosphate in the cytosol. NADPHX dehydratase, encoded by k141_263_109.
- H2O + NADPH -> (S)-NADPHX in the cytosol. NADPH hydratase, encoded by k141_88_150 (can also be spontaneous).

Subsystem: Metabolite Repair